Triacylglycerol Metabolism TG(10:0/10:0/24:1(15Z)) (SMP0006797, PW007655)

Organism: Saccharomyces cerevisiae
Category: Metabolite Pathway / Metabolic

Steps:
1. long-chain fatty acyl-CoA + Glycerol 3-phosphate => Coenzyme A + LPA(10:0/0:0); catalysed by Glycerol-3-phosphate O-acyltransferase (GPT2, SCT1); EC 2.3.1.15,2.3.1.42
2. LPA(10:0/0:0) + long-chain fatty acyl-CoA => Coenzyme A + PA(10:0/10:0); catalysed by oleoyl-CoA: lysophosphatidate acyltransferase (LOA1, ALE1, TGL4, SLC1, TGL5); EC 2.3.1.23,2.3.1.51
3. Water + PA(10:0/10:0) => DG(10:0/10:0/0:0) + Phosphate; catalysed by Phosphatidic acid phosphohydrolase 1 (PAH1); EC 3.1.3.4
4. DG(10:0/10:0/0:0) + Cytidine triphosphate => CDP + Hydrogen Ion + PA(10:0/10:0); catalysed by CTP-dependent diacylglycerol kinase 1 (DGK1); EC 2.7.1.174
5. DG(10:0/10:0/0:0) + long-chain fatty acyl-CoA => Coenzyme A + TG(10:0/10:0/24:1(15Z)); catalysed by Diacylglycerol O-acyltransferase 1 (DGA1); EC 2.3.1.20,2.3.1.22
6. Water + TG(10:0/10:0/24:1(15Z)) => DG(10:0/10:0/0:0) + Hydrogen Ion + Fatty Acid; catalysed by triacylglycerol lipase complex (TGL3, TGL4, TGL5, TGL1, TGL2); EC 3.1.1.13
7. DG(10:0/10:0/0:0) + Water => Palmitic acid + Hydrogen Ion + MG(24:1(15Z)/0:0/0:0); catalysed by Lipase 3 (TGL3); EC 3.1.1.3
8. DG(10:0/10:0/0:0) + MG(24:1(15Z)/0:0/0:0) => TG(10:0/10:0/24:1(15Z))
9. Water + MG(24:1(15Z)/0:0/0:0) => Glycerol + Palmitic acid + Hydrogen Ion; catalysed by Monoglyceride lipase (YJU3); EC 3.1.1.23
10. long-chain fatty acyl-CoA + Glycerol 3-phosphate => Coenzyme A + LPA(10:0/0:0); catalysed by glycerol-3-phosphate O-acyltransferase / dihydroxyacetone phosphate acyltransferase (GPT2); EC 2.3.1.15,2.3.1.42

Proteins:
Lipase 3 (TGL3, P40308); Lipase 2 (TGL2, P54857); Lipase 5 (TGL5, Q12043); Lipase 4 (TGL4, P36165); Diacylglycerol O-acyltransferase 1 (DGA1, Q08650); Sterol esterase TGL1 (TGL1, P34163); Monoglyceride lipase (YJU3, P28321); Glycerol-3-phosphate O-acyltransferase 2 (GPT2, P36148); Glycerol-3-phosphate O-acyltransferase 1 (SCT1, P32784); acyl-CoA:lyso-phospholipid acyltransferase (ALE1, Q08548); Probable 1-acyl-sn-glycerol-3-phosphate acyltransferase (SLC1, P33333); Lysophosphatidic acid:oleoyl-CoA acyltransferase 1 (LOA1, Q06508); glycerol-3-phosphate O-acyltransferase / dihydroxyacetone phosphate acyltransferase (GPT2, P36148); CTP-dependent diacylglycerol kinase 1 (DGK1, Q12382); Phosphatidic acid phosphohydrolase 1 (PAH1, P32567)

Metabolites:
CDP; Coenzyme A; Cytidine triphosphate; DG(10:0/10:0/0:0); Fatty Acid; Glycerol; Glycerol 3-phosphate; Hydrogen Ion; LPA(10:0/0:0); MG(24:1(15Z)/0:0/0:0); PA(10:0/10:0); Palmitic acid; Phosphate; TG(10:0/10:0/24:1(15Z)); Water; long-chain fatty acyl-CoA

Description:
A triglyceride (TG, triacylglycerol, TAG, or triacylglyceride) is an ester derived from glycerol and three fatty acids. The biosynthesis of triacylglycerol is localized to the endoplasmic reticulum membrane and starts with glycerol 3-phosphate reacting with acyl-CoA through a glycerol-3-phosphate O-acyltransferase resulting in the release of lysophosphatidic acid (LPA). This, in turn, reacts with an acyl-CoA through a lipase complex resulting in the release of CoA and phosphatidic acid. Phosphatidic acid reacts with water through a phosphatidic acid phosphohydrolase 1 resulting in the release of a phosphate and a diacylglycerol. This reaction can be reversed through a CTP-dependent diacylglycerol kinase. The diacylglycerol reacts in the endoplasmic reticulum with an acyl-CoA through a diacylglycerol O-acyltransferase resulting in the release of coenzyme A and a triacylglycerol. Triacylglycerol metabolism begins with a reaction with water through lipase resulting in the release of a fatty acid, hydrogen ion, and a diacylglycerol. Diacylglycerol then reacts with a lipase 3 resulting in the release of a fatty acid and a monoacylglycerol. Monoacylglycerol reacts with monoglyceride lipase resulting in the release of a fatty acid in glycerol.

References:
PMID 10515935, PMID 16916618, PMID 16267052, PMID 11544256, PMID 8196765, PMID 24374639, PMID 7608137, PMID 1332308, PMID 9169874, PMID 8972579, PMID 8203164, PMID 8408076, PMID 9169867, PMID 9200815